Pseudomonas putida GB-1 (ModelSEED/ProjectNotebooks): Exchange and demand reactions
Organism: Pseudomonas putida
125 reactions.

Boundary reactions, extracellular space, both ways: Ala-Gln; NH3; Amylotriose; Glycerol; Phenylpropanoate; L-methionine R-oxide; Maltohexaose; Sulfate; XAN; L-alanylglycine; CO2; Spermidine; butanesulfonate; Gly-Phe; Maltose; Molybdate; Ala-Leu; Ferrichrome; BET; Nicotinamide ribonucleotide; Thyminose; gly-asn-L; H2S2O3; GLCN; gly-glu-L; Hg2+; Arsenite; Butyrate; L-Lactate; D-Glucarate; L-Lysine; Uracil; L-Isoleucine; Citrate; K+; L-Leucine; L-Arginine; Vitamin B12r; met-L-ala-L; Phosphate; (S)(+)-Allantoin_C4H6N4O3; Nitrite; Cyanate; D-Ribose; O2; L-Methionine S-oxide; L-Methionine; Urea; L-Proline; Arsenate; D-Galacturonate; Putrescine; Nitrate; Glucuronate; Gly-Leu; ethanesulfonate; L-Phenylalanine; Acetoacetate; Glycine; Thiamin; Cl-; L-Glutamine; Ornithine; L-Cysteate; fe3; Cys-Gly; Cytosine; Succinate; MOPS; H2O; gly-pro-L; Taurine; Gly-Tyr; Zn2+; D-Serine; ala-L-glu-L; Cu2+; L-Valine; ARSENOBETAINE; L-Tyrosine; L-Glutamate; Mg; Co2+; Cd2+; Ala-His; Fe(III)dicitrate; Palmitate; Isethionate; D-Fructose; methanesulfonate; D-Mucic acid; Myristic acid; ala-L-Thr-L; ala-L-asp-L; D-Glucose; Pb; Glycerol-3-phosphate; (R)-3-Hydroxybutanoate; L-Histidine; Gly-Gln; ocdca; Na+; Choline; Gly-Met; Ca2+; D-Galactonate; HYXN; D-Alanine; Sulfoacetate; Fumarate; Fe2+; Cbl; L-Malate; Gly-Cys; H+; gly-asp-L; Mn2+; D-Methionine; Malonate; L-Aspartate; L-Serine; hexanesulfonate; L-Tryptophan; Vitamin B12.

Boundary reactions, cytosol, both ways: Biomass.